Glycine, serine and threonine metabolism in Dehalococcoides mccartyi 195
Subsystem of KBase model GCF_000011905.1, a genome-scale metabolic model of Dehalococcoides mccartyi 195. It holds 10 reactions and 8 genes.
The model file names no subsystems; reactions are grouped by the subsystem or pathway that their identifiers have in BiGG, VMH, KEGG or MetaCyc, so a group may be only a fragment of its pathway.

1. ATP:L-aspartate 4-phosphotransferase (rxn00337_c0), EC 2.7.2.4
   ATP + L-Aspartate ⇌ ADP + 4-Phospho-L-aspartate  (cytosol)
   Genes: DET_RS08340

2. L-Aspartate-4-semialdehyde:NADP+ oxidoreductase (phosphorylating) (rxn01643_c0), EC 1.2.1.11
   NADPH + H+ + 4-Phospho-L-aspartate → NADP + Phosphate + L-Aspartate4-semialdehyde  (cytosol)
   Genes: DET_RS05055

3. L-Homoserine:NAD+ oxidoreductase (rxn01301_c0), EC 1.1.1.3
   NAD + L-Homoserine ⇌ NADH + H+ + L-Aspartate4-semialdehyde  (cytosol)
   Genes: DET_RS06220

4. L-Homoserine:NADP+ oxidoreductase (rxn01302_c0), EC 1.1.1.3
   NADP + L-Homoserine ⇌ NADPH + H+ + L-Aspartate4-semialdehyde  (cytosol)
   Genes: DET_RS06220

5. 5,10-Methylenetetrahydrofolate:glycine hydroxymethyltransferase (rxn00692_c0), EC 2.1.2.1
   H2O + Glycine + 5-10-Methylenetetrahydrofolate ⇌ L-Serine + Tetrahydrofolate  (cytosol)
   Genes: DET_RS02380

6. L-serine hydro-lyase [adding 1-C-(indol-3-yl)glycerol 3-phosphate; L-tryptophan and glyceraldehyde-3-phosphate-forming] (rxn01964_c0), EC 4.2.1.20
   L-Serine + Indoleglycerol phosphate → H2O + L-Tryptophan + Glyceraldehyde3-phosphate  (cytosol)
   Genes: trpB [DET_RS07630] and trpA [DET_RS07635]

7. O-phospho-L-homoserine phosphate-lyase (adding water;L-threonine-forming) (rxn01069_c0), EC 4.2.3.1, 4.2.99.2
   H2O + O-Phospho-L-homoserine → Phosphate + L-Threonine  (cytosol)
   Genes: thrC [DET_RS06215]

8. L-threonine ammonia-lyase (2-oxobutanoate-forming) (rxn00737_c0), EC 4.3.1.19
   L-Threonine → NH3 + 2-Oxobutyrate  (cytosol)

9. 3-Phospho-D-glycerate:NAD+ 2-oxidoreductase (rxn01101_c0), EC 1.1.1.95
   NAD + 3-Phosphoglycerate ⇌ NADH + H+ + 3-Phosphonooxypyruvate  (cytosol)
   Genes: serA [DET_RS03170]

10. L-serine ammonia-lyase (rxn00165_c0), EC 4.2.1.13, 4.3.1.17, 4.3.1.19
   NH3 + Pyruvate → L-Serine  (cytosol)